pyruvate fermentation to butanol I in an organism or community that the file does not name
Subsystem of L_lactis_3A (DriesClose/Validation-PaRMMoSaHN), a genome-scale metabolic model of an organism or community that the file does not name. It holds 10 reactions and 7 genes.

1. Acetyl-CoA:acetyl-CoA C-acetyltransferase, EC 2.3.1.16, 2.3.1.9
   2 Acetyl-CoA <=> CoA + Acetoacetyl-CoA  (cytosol)
   Genes: EABAIN_08110 or EABAIN_09725

2. Ethanol:NADP+ oxidoreductase, EC 1.1.1.2
   NADP + Ethanol <=> H+ + NADPH + Acetaldehyde  (cytosol)
   Genes: EABAIN_11850

3. Glycerol:NADP+ oxidoreductase, EC 1.1.1.2
   NADP + Glycerol <=> H+ + NADPH + D-Glyceraldehyde  (cytosol)
   Genes: EABAIN_01540 or EABAIN_01890 or EABAIN_10490 or EABAIN_11850

4. butanal:NAD+ oxidoreductase (CoA-acylating), EC 1.2.1.10
   NAD + CoA + Butanal <=> H+ + NADH + Butyryl-CoA  (cytosol)
   Genes: EABAIN_11850

5. butanal:NADP+ oxidoreductase (CoA-acylating), EC 1.2.1.57
   NADP + CoA + Butanal <=> H+ + NADPH + Butyryl-CoA  (cytosol)
   Genes: EABAIN_11850

6. butanoyl-CoA:acetyl-CoA C-butanoyltransferase, EC 2.3.1.9, 2.3.1.16
   Acetyl-CoA + Butyryl-CoA <=> CoA + 3-Oxohexanoyl-CoA  (cytosol)
   Genes: EABAIN_08110 or EABAIN_09725

7. indole-3-ethanol:NADP+ oxidoreductase, EC 1.1.1.2
   NADP + Tryptophol <=> H+ + NADPH + Indoleacetaldehyde  (cytosol)
   Genes: EABAIN_11850

8. 6-Hydroxyhexanoate:NADP+ oxidoreductase, EC 1.1.1.2
   NADP + 6-Hydroxyhexanoate <=> H+ + NADPH + 6-Oxohexanoate  (cytosol)
   Genes: EABAIN_11850

9. pyruvate ferredoxin oxidoreductase, EC 1.2.7.1
   H+ + CO2 + Acetyl-CoA + 2 Reducedferredoxin <=> Pyruvate + CoA + 2 Oxidizedferredoxin  (cytosol)

10. 3-Hydroxy-2-methylpropanoate:NAD+ oxidoreductase, EC 1.1.1.31
   NAD + (2R)-3-hydroxy-2-methylpropanoate <=> H+ + NADH + (2S)-2-methyl-3-oxopropanoate  (cytosol)
   Genes: EABAIN_12165

Genes: EABAIN_08110, EABAIN_09725, EABAIN_11850, EABAIN_01540, EABAIN_01890, EABAIN_10490, EABAIN_12165